UDP-N-acetyl-alpha-D-mannosaminouronate biosynthesis in an organism or community that the file does not name
Subsystem of miBC2022_Pumilibacter_muris_CLA_AA_M08-draft (thh32/MiMiC2), a genome-scale metabolic model of an organism or community that the file does not name. It holds 3 reactions and 1 gene.

1. UDP-N-acetyl-D-glucosamine 2-epimerase (rxn00292_c0), EC 5.1.3.14
   H2O + UDP-N-acetylglucosamine → UDP + N-Acetyl-D-mannosamine  (cytosol)
   Genes: NODE_3_length_264418_cov_367.729160_104942_106018
   KEGG R00414; MetaNetX MNXR105025

2. UDP-N-acetyl-D-glucosamine 2-epimerase (rxn00297_c0), EC 5.1.3.14
   UDP-N-acetylglucosamine ⇌ UDP-N-acetyl-D-mannosamine  (cytosol)
   Genes: NODE_3_length_264418_cov_367.729160_104942_106018
   MetaNetX MNXR105024

3. N-acetyl-D-mannosamine N-acetylmannosaminohydrolase (rxn01953_c0), EC 5.1.3.14
   H2O + UDP-N-acetyl-D-mannosamine → UDP + N-Acetyl-D-mannosamine  (cytosol)
   Genes: NODE_3_length_264418_cov_367.729160_104942_106018
   MetaNetX MNXR107680